A KEGG organism pathway
Organism: Caulobacter sp. FWC26 (Prokaryotes > Bacteria > Alphaproteobacteria > Caulobacter)
Genes are placed on KEGG's reference pathway by orthology. The organism may not use every step.
Only part of this genome's gene assignments is listed here.

## Reactions
- 2-Hydroxy-2,4-pentadienoate => 4-Hydroxy-2-oxopentanoate. 2-Hydroxy-2,4-pentadienoate + H2O <=> 4-Hydroxy-2-oxopentanoate (R02601, EC 4.2.1.80). Catalysed by 2-keto-4-pentenoate hydratase: CSW63_15265.
- 2-Hydroxy-5-methyl-cis,cis-muconate <=> 2-Oxo-5-methyl-cis-muconate (R05389, EC 5.3.2.6). Catalysed by 4-oxalocrotonate tautomerase: CSW63_06585.

This pathway is Xylene degradation - Caulobacter sp. FWC26.
KEGG pathway cauf00622
Class: Metabolism > Xenobiotics biodegradation and metabolism
